SRR9220310.asm1 (Gibbons-Lab/2021_microbiome_course_data): Butanoate metabolism
Organism: an organism or community that the file does not name
11 reactions and 7 genes.
The model file names no subsystems; reactions are grouped by the subsystem or pathway that their identifiers have in BiGG, VMH, KEGG or MetaCyc, so a group may be only a fragment of its pathway.

1. AAAN
   Acetaldehyde + Acetyl-CoA + H+ + NADH <-> S-acetoin + CoA + NAD+  (cytosol)
   Genes: k141_33_45

2. Alcohol dehydrogenase (butanol) NADP depnedent (ALCD4y), EC 1.1.1.-, 1.1.1.1, 1.1.1.188, 1.1.1.2, 1.1.1.21
   Butanol + NADP+ -> Butanal + H+ + NADPH  (cytosol)
   Genes: k141_21_5

3. Butanol synthase (BTS), EC 1.1.1.-
   Butanal + H+ + NADH <-> 1-Butanol + NAD+  (cytosol)
   Genes: k141_21_5 or k141_2_40 or k141_39_2

4. Butanol synthase (NADPH) (BTS_nadph), EC 1.1.1.-, 1.1.1.1, 1.1.1.188, 1.1.1.2, 1.1.1.21
   Butanal + H+ + NADPH -> 1-Butanol + NADP+  (cytosol)
   Genes: k141_17_67 or k141_39_2

5. 3-HYDROXYBUTYRATE-DEHYDROGENASE-RXN (BDH), EC 1.1.1.30
   (R)-3-Hydroxybutanoate + NAD+ <-> Acetoacetate + H+ + NADH  (cytosol)
   Genes: k141_88_6

6. BNOCA
   Butanoyl-CoA + H+ + NADPH -> Butanal + CoA + NADP+  (cytosol)
   Genes: k141_39_2

7. Butyryl-coA reductase (NADH) (BTCOARx), EC 1.2.1.10, 1.2.1.57, 1.2.1.87
   Butanoyl-CoA + H+ + NADH -> Butanal + CoA + NAD+  (cytosol)
   Genes: k141_39_2

8. HCO3 equilibration reaction (HCO3E), EC 4.2.1.1
   CO2 + H2O <-> H+ + Bicarbonate  (cytosol)
   Genes: none (spontaneous)

9. ACTD_1
   Diacetyl + NADH + H+ -> R Acetoin + NAD+  (cytosol)
   Genes: k141_80_40

10. Acetoin dehydrogenase (ACTDa)
   R Acetoin + NADP+ -> Diacetyl + H+ + NADPH  (cytosol)

11. SAOR
   Diacetyl + NADH + H+ -> S-acetoin + NAD+  (cytosol)
   Genes: k141_80_40